One subsystem of AGORA2 Enterococcus faecalis TX4244, a genome-scale metabolic model of Enterococcus faecalis TX4244, version 2.01: 75 reactions and 56 genes.

1. 2,3-Cyclic UMP 3-nucleotidohydrolase, EC 3.1.4.16
   2,3-cyclic UMP(1-) + H2O -> 3-UMP(2-) + H+  (cytosol)
   Genes: HMPREF9497_RS04545 or HMPREF9497_RS03540 or WP_002355147.1

2. 2,3-Cyclic CMP 3-nucleotidohydrolase, EC 3.1.4.16
   2,3-Cyclic CMP + H2O -> 3-cmp + H+  (cytosol)
   Genes: HMPREF9497_RS03540 or HMPREF9497_RS04545 or WP_002355147.1

3. 2,3-Cyclic AMP 3-nucleotidohydrolase, EC 3.1.4.16
   2,3-Cyclic AMP + H2O -> 3-AMP(2-) + H+  (cytosol)
   Genes: WP_002355147.1 or HMPREF9497_RS03540 or HMPREF9497_RS04545

4. 2,3-Cyclic GMP 3-nucleotidohydrolase, EC 3.1.4.16
   2,3-Cyclic GMP + H2O -> 3-GMP + H+  (cytosol)
   Genes: WP_002355147.1 or HMPREF9497_RS03540 or HMPREF9497_RS04545

5. Adenylate Kinase, EC 2.7.4.3
   AMP + ATP <-> 2 ADP  (cytosol)
   Genes: 749494.3.1844_17.peg

6. Adentylate Kinase (GTP), EC 2.7.4.10, 2.7.4.4
   AMP + GTP <-> ADP + GDP  (cytosol)
   Genes: 749494.3.1844_17.peg

7. Adenylate Cyclase, EC 4.6.1.1
   ATP -> 3,5-cyclic AMP(1-) + Diphosphate  (cytosol)
   Genes: HMPREF9497_RS05660 or HMPREF9497_RS05660

8. ADPribose Diphosphatase, EC 3.6.1.13
   ADPribose + H2O -> AMP + 2 H+ + alpha-D-Ribose 5-phosphate  (cytosol)
   Genes: HMPREF9497_RS05775 or WP_002356449.1

9. 3, 5-Bisphosphate Nucleotidase, EC 3.1.3.7, 3.1.3.97
   H2O + adenosine 3,5-bismonophosphate(4-) -> AMP + phosphate  (cytosol)

10. ATPcytidine 5-Phosphotransferase, EC 2.7.1.213, 2.7.1.48
   ATP + Cytidine -> ADP + CMP + H+  (cytosol)
   Genes: HMPREF9497_RS07010 or WP_002355702.1

11. cytidine kinase (GTP), EC 2.7.1.213, 2.7.1.48
   Cytidine + GTP -> CMP + GDP + H+  (cytosol)
   Genes: HMPREF9497_RS07010 or WP_002355702.1

12. Cytidylate Kinase (CMP), EC 2.7.4.14, 2.7.4.25
   ATP + CMP <-> ADP + CDP  (cytosol)
   Genes: WP_002357612.1 or HMPREF9497_RS10545

13. adenylate kinase (CTP)
   AMP + CTP <-> ADP + CDP  (cytosol)
   Genes: 749494.3.1844_17.peg

14. Nucleoside-Diphosphate Kinase (ATP:CDP), EC 2.7.4.6
   ATP + CDP <-> ADP + CTP  (cytosol)
   Genes: HMPREF9497_RS08890 or WP_002381321.1

15. ribonucleoside-triphosphate reductase (CTP), EC 1.17.4.2
   CTP + Reduced thioredoxin -> dCTP + H2O + Oxidized thioredoxin  (cytosol)
   Genes: HMPREF9497_RS06035

16. adenylate kinase (dCTP)
   AMP + dCTP <-> ADP + dCDP  (cytosol)
   Genes: 749494.3.1844_17.peg

17. Cytidylate Kinase (dCMP), EC 2.7.4.13, 2.7.4.14, 2.7.4.25
   ATP + dCMP <-> ADP + dCDP  (cytosol)
   Genes: WP_002357612.1 or HMPREF9497_RS10545

18. Nucleoside-Diphosphate Kinase (ATP:dCDP), EC 2.7.4.6
   ATP + dCDP <-> ADP + dCTP  (cytosol)
   Genes: HMPREF9497_RS08890 or WP_002381321.1

19. Ribonucleoside-Diphosphate Reductase (CDP), EC 1.17.4.1
   CDP + Reduced thioredoxin -> dCDP + H2O + Oxidized thioredoxin  (cytosol)
   Genes: HMPREF9497_RS14115 and (HMPREF9497_RS10275 or HMPREF9497_RS14110) and HMPREF9497_RS14120

20. Deoxyuridine Kinase (ATP:Deoxyuridine), EC 2.7.1.145, 2.7.1.21
   ATP + Deoxyuridine -> ADP + dUMP + H+  (cytosol)
   Genes: (WP_002356618.1 or HMPREF9497_RS05125) or WP_002394772.1

21. Thymidylate Synthase, EC 2.1.1.45
   dUMP + 5,10-Methylenetetrahydrofolate -> 7,8-Dihydrofolate + dTMP  (cytosol)
   Genes: 749494.3.1437_20.peg

22. DTMP Kinase, EC 2.7.4.12, 2.7.4.13, 2.7.4.9
   ATP + dTMP -> ADP + dTDP  (cytosol)
   Genes: HMPREF9497_RS06085 or WP_002356366.1

23. adenylate kinase (dTTP)
   AMP + dTTP <-> ADP + dTDP  (cytosol)
   Genes: 749494.3.1844_17.peg

24. Nucleoside-Diphosphate Kinase (ATP:dTDP), EC 2.7.4.6
   ATP + dTDP <-> ADP + dTTP  (cytosol)
   Genes: HMPREF9497_RS08890 or WP_002381321.1

25. ATP:dUMP Phosphotransferase, EC 3.2.1.18
   ATP + dUMP <-> ADP + dUDP  (cytosol)
   Genes: WP_002394094.1 or WP_002354915.1 or HMPREF9497_RS05315 or HMPREF9497_RS15915

26. adenylate kinase (dUTP)
   AMP + dUTP <-> ADP + dUDP  (cytosol)
   Genes: 749494.3.1844_17.peg

27. Nucleoside-Diphosphate Kinase (ATP:dUDP), EC 2.7.4.6
   ATP + dUDP <-> ADP + dUTP  (cytosol)
   Genes: HMPREF9497_RS08890 or WP_002381321.1

28. Deoxyuridine Phosphorylase, EC 2.4.2.1, 2.4.2.2, 2.4.2.3, 2.4.2.4
   Deoxyuridine + phosphate <-> 2-Deoxy-D-ribose 1-phosphate + uracil  (cytosol)
   Genes: (HMPREF9497_RS12975 or HMPREF9497_RS12980) or (WP_002356165.1 or HMPREF9497_RS13050) or (WP_002359338.1 or WP_002356180.1)

29. Inosine hydrolase, EC 3.2.2.8
   H2O + Inosine -> Hypoxanthine + D-ribose  (cytosol)
   Genes: WP_002356582.1 or HMPREF9497_RS12200

30. hypoxanthine dehydrogenase, EC 1.17.1.4
   H2O + Hypoxanthine + NAD+ -> H+ + NADH + Xanthine  (cytosol)
   Genes: HMPREF9497_RS05195 or HMPREF9497_RS05195

31. Purine-Nucleoside Phosphorylase (Xanthosine), EC 2.4.2.-, 2.4.2.1
   phosphate + xanthosine <-> alpha-D-Ribose 1-phosphate + Xanthine  (cytosol)
   Genes: (HMPREF9497_RS12980 or HMPREF9497_RS12975) or (WP_002359338.1 or WP_002356180.1)

32. Purine-Nucleoside Phosphorylase (Adenosine), EC 2.4.2.1
   Adenosine + phosphate <-> Adenine + alpha-D-Ribose 1-phosphate  (cytosol)
   Genes: (HMPREF9497_RS12975 or HMPREF9497_RS12980) or (WP_002356180.1 or WP_002359338.1)

33. adenine deaminase, EC 3.5.4.2
   Adenine + H2O + H+ -> Hypoxanthine + Ammonium  (cytosol)
   Genes: WP_002394365.1 or HMPREF9497_RS09210

34. Nucleoside-Diphosphate Kinase (ATP:GDP), EC 2.7.4.6
   ATP + GDP <-> ADP + GTP  (cytosol)
   Genes: HMPREF9497_RS08890 or WP_002381321.1

35. Nucleoside-Diphosphate Kinase (ATP:DIDP), EC 2.7.4.6
   ATP + dIDP <-> ADP + dITP(4-)  (cytosol)
   Genes: WP_002381321.1

36. Nucleoside-Diphosphate Kinase (ATP:UDP), EC 2.7.4.6
   ATP + UDP <-> ADP + UTP  (cytosol)
   Genes: 749494.3.1093_16.peg

37. CTP Synthase (NH3), EC 6.3.4.2
   ATP + Ammonium + UTP -> ADP + CTP + 2 H+ + phosphate  (cytosol)
   Genes: HMPREF9497_RS06535

38. UTPcytidine 5-phosphotransferase, EC 2.7.1.48
   Cytidine + UTP -> CMP + H+ + UDP  (cytosol)
   Genes: HMPREF9497_RS07010 or WP_002355702.1

39. ribonucleoside-triphosphate reductase (UTP), EC 1.17.4.2
   Reduced thioredoxin + UTP -> dUTP + H2O + Oxidized thioredoxin  (cytosol)
   Genes: HMPREF9497_RS06035

40. Uridine triphosphate:AMP phosphotransferase, EC 2.7.4.10
   AMP + UTP <-> ADP + UDP  (cytosol)
   Genes: 749494.3.1844_17.peg

41. ATP:nucleoside-phosphate phosphotransferase
   ATP + Nucleoside phosphate <-> ADP + Nucleoside diphosphate  (cytosol)
   Genes: WP_002354915.1 or WP_002394094.1 or HMPREF9497_RS05315 or HMPREF9497_RS15915

42. 5-Nucleotidase (AMP), EC 3.1.3.5
   AMP + H2O -> Adenosine + phosphate  (cytosol)
   Genes: WP_002394049.1 or HMPREF9497_RS03540

43. Adenosine Kinase, EC 2.7.1.20, 2.7.1.74
   Adenosine + ATP -> ADP + AMP + H+  (cytosol)
   Genes: HMPREF9497_RS08110 or WP_002358808.1

44. Ribonucleoside-Diphosphate Reductase (ADP), EC 1.17.4.1
   ADP + Reduced thioredoxin -> dADP + H2O + Oxidized thioredoxin  (cytosol)
   Genes: HMPREF9497_RS14120 and (HMPREF9497_RS10275 or HMPREF9497_RS14110) and HMPREF9497_RS14115

45. adenylate kinase (dATP)
   AMP + dATP <-> ADP + dADP  (cytosol)
   Genes: 749494.3.1844_17.peg

46. guanylate kinase (GMPdATP), EC 2.7.4.8
   dATP + GMP <-> dADP + GDP  (cytosol)
   Genes: WP_002354915.1 or WP_002394094.1 or HMPREF9497_RS05315 or HMPREF9497_RS15915

47. Nucleoside-Diphosphate Kinase (ATP:dADP), EC 2.7.4.6
   ATP + dADP <-> ADP + dATP  (cytosol)
   Genes: HMPREF9497_RS08890 or WP_002381321.1

48. ATP:AMP Phosphotransferase Ec:2.7.4.11
   ATP + dAMP(2-) <-> ADP + dADP  (cytosol)
   Genes: WP_002356223.1 or HMPREF9497_RS12790

49. Ribonucleoside-Diphosphate Reductase (GDP), EC 1.17.4.1
   GDP + Reduced thioredoxin -> dGDP + H2O + Oxidized thioredoxin  (cytosol)
   Genes: HMPREF9497_RS14120 and (HMPREF9497_RS14110 or HMPREF9497_RS10275) and HMPREF9497_RS14115

50. adenylate kinase (dGTP)
   AMP + dGTP <-> ADP + dGDP  (cytosol)
   Genes: 749494.3.1844_17.peg

51. Deoxyguanylate Kinase (dGMP:ATP), EC 2.7.4.12, 2.7.4.13, 2.7.4.8
   ATP + dGMP <-> ADP + dGDP  (cytosol)
   Genes: (WP_002354915.1 or WP_002394094.1 or HMPREF9497_RS05315 or HMPREF9497_RS15915) or (WP_002394094.1 or WP_002354915.1 or HMPREF9497_RS15915 or HMPREF9497_RS05315)

52. Nucleoside-Diphosphate Kinase (ATP:dGDP), EC 2.7.4.6
   ATP + dGDP <-> ADP + dGTP  (cytosol)
   Genes: HMPREF9497_RS08890 or WP_002381321.1

53. Nucleoside triphosphate tripolyhydrolase, EC 3.1.5.1
   dGTP + H2O -> Deoxyguanosine + triphosphate(5-)  (cytosol)
   Genes: WP_002371997.1

54. ATP:Deoxyguanosine 5-Phosphotransferase, EC 2.7.1.113
   ATP + Deoxyguanosine -> ADP + dGMP + H+  (cytosol)
   Genes: (HMPREF9497_RS13520 and (HMPREF9497_RS13520 or WP_002355594.1)) or HMPREF9497_RS13520

55. 5-Nucleotidase (dGMP), EC 3.1.3.5, 3.1.3.89
   dGMP + H2O -> Deoxyguanosine + phosphate  (cytosol)
   Genes: HMPREF9497_RS03540 or WP_002394049.1

56. adenylate kinase (Inorganic triphosphate), EC 2.7.4.3
   AMP + triphosphate(5-) <-> ADP + Diphosphate  (cytosol)
   Genes: WP_002356223.1 or HMPREF9497_RS12790

57. Ribonucleoside-Diphosphate Reductase (UDP), EC 1.17.4.1
   Reduced thioredoxin + UDP -> dUDP + H2O + Oxidized thioredoxin  (cytosol)
   Genes: HMPREF9497_RS14120 and (HMPREF9497_RS10275 or HMPREF9497_RS14110) and HMPREF9497_RS14115

58. ribonucleoside-triphosphate reductase (ATP), EC 1.17.4.2
   ATP + Reduced thioredoxin -> dATP + H2O + Oxidized thioredoxin  (cytosol)
   Genes: HMPREF9497_RS06035

59. ribonucleoside-triphosphate reductase (GTP), EC 1.17.4.2
   GTP + Reduced thioredoxin -> dGTP + H2O + Oxidized thioredoxin  (cytosol)
   Genes: HMPREF9497_RS06035

60. Thymidine Kinase (ATP:Thymidine), EC 2.7.1.145, 2.7.1.21
   ATP + Thymidine -> ADP + dTMP + H+  (cytosol)
   Genes: (WP_002356618.1 or HMPREF9497_RS05125) or WP_002394772.1

61. UMP Kinase, EC 2.7.4.14, 2.7.4.22, 2.7.4.4
   ATP + UMP <-> ADP + UDP  (cytosol)
   Genes: (HMPREF9497_RS12790 or WP_002356223.1) or (HMPREF9497_RS15915 or HMPREF9497_RS05315 or WP_002394094.1 or WP_002354915.1)

62. Adenylosuccinate Synthase, EC 6.3.4.4
   L-aspartate + GTP + IMP -> N6-(1,2-Dicarboxyethyl)-AMP + GDP + 2 H+ + phosphate  (cytosol)
   Genes: 749494.3.789.peg

63. ITPcytidine 5-phosphotransferase, EC 2.7.4.14
   Cytidine + ITP(3-) -> CMP + H+ + IDP(3-)  (cytosol)
   Genes: HMPREF9497_RS10545 or WP_002357612.1

64. Nucleoside-Diphosphate Kinase (ATP:IDP), EC 2.7.4.6
   ATP + IDP(3-) <-> ADP + ITP(3-)  (cytosol)
   Genes: HMPREF9497_RS08890 or WP_002381321.1

65. Deoxyadenosine Deaminase, EC 3.5.4.4
   2-deoxyadenosine + H2O + H+ -> Deoxyinosine + Ammonium  (cytosol)
   Genes: HMPREF9497_RS13060 or WP_002394590.1

66. Deoxyadenosine Kinase, EC 2.7.1.145, 2.7.1.74, 2.7.1.76
   ATP + 2-deoxyadenosine -> ADP + dAMP(2-) + H+  (cytosol)
   Genes: HMPREF9497_RS13520 and (HMPREF9497_RS13520 or WP_002355594.1)

67. 5-Nucleotidase (dAMP), EC 3.1.3.5, 3.1.3.89
   dAMP(2-) + H2O -> 2-deoxyadenosine + phosphate  (cytosol)
   Genes: HMPREF9497_RS03540 or WP_002394049.1

68. Guanylate Kinase (GMP:ATP), EC 2.7.4.8
   ATP + GMP <-> ADP + GDP  (cytosol)
   Genes: (WP_002354915.1 or WP_002394094.1 or HMPREF9497_RS05315 or HMPREF9497_RS15915) or (HMPREF9497_RS15915 or HMPREF9497_RS05315 or WP_002354915.1 or WP_002394094.1)

69. GMP Reductase, EC 1.7.1.7
   GMP + 2 H+ + NADPH -> IMP + NADP+ + Ammonium  (cytosol)
   Genes: 749494.3.2334.peg

70. IMP Dehydrogenase, EC 1.1.1.205
   H2O + IMP + NAD+ -> H+ + NADH + Xanthosine 5-phosphate  (cytosol)
   Genes: 749494.3.1750_19.peg or 749494.3.1904_19.peg

71. GMP Synthase, EC 6.3.5.2
   ATP + L-glutamine + H2O + Xanthosine 5-phosphate -> AMP + L-glutamate + GMP + 2 H+ + Diphosphate  (cytosol)
   Genes: 749494.3.737_17.peg

72. 5-Nucleotidase (GMP), EC 3.1.3.5
   GMP + H2O -> Guanosine + phosphate  (cytosol)
   Genes: HMPREF9497_RS03540 or WP_002394049.1

73. Guanosine ribohydrolase, EC 3.2.2.1
   Guanosine + H2O -> Guanine + D-ribose  (cytosol)
   Genes: HMPREF9497_RS12200 or WP_002356582.1

74. 5-Nucleotidase (XMP), EC 3.1.3.5
   H2O + Xanthosine 5-phosphate -> phosphate + xanthosine  (cytosol)
   Genes: WP_002394049.1 or HMPREF9497_RS03540

75. Xanthosine hydrolase, EC 3.2.2.8
   H2O + xanthosine -> D-ribose + Xanthine  (cytosol)
   Genes: WP_002356582.1 or HMPREF9497_RS12200

Genes: HMPREF9497_RS04545, HMPREF9497_RS03540, WP_002355147.1, WP_002394365.1, HMPREF9497_RS09210, 749494.3.1844_17.peg, WP_002356223.1, HMPREF9497_RS12790, HMPREF9497_RS05660, HMPREF9497_RS08110, WP_002358808.1, HMPREF9497_RS05775, WP_002356449.1, 749494.3.789.peg, HMPREF9497_RS06535, HMPREF9497_RS07010, WP_002355702.1, HMPREF9497_RS10545, WP_002357612.1, HMPREF9497_RS13060, WP_002394590.1, HMPREF9497_RS13520, WP_002355594.1, WP_002354915.1, WP_002394094.1, HMPREF9497_RS05315, HMPREF9497_RS15915, HMPREF9497_RS06085, WP_002356366.1, WP_002356618.1, HMPREF9497_RS05125, WP_002394772.1, HMPREF9497_RS12975, HMPREF9497_RS12980, WP_002356165.1, HMPREF9497_RS13050, WP_002359338.1, WP_002356180.1, 749494.3.2334.peg, 749494.3.737_17.peg, HMPREF9497_RS12200, WP_002356582.1, HMPREF9497_RS05195, 749494.3.1750_19.peg, 749494.3.1904_19.peg, HMPREF9497_RS08890, WP_002381321.1, 749494.3.1093_16.peg, WP_002394049.1, WP_002371997.1, HMPREF9497_RS14120, HMPREF9497_RS10275, HMPREF9497_RS14110, HMPREF9497_RS14115, HMPREF9497_RS06035, 749494.3.1437_20.peg

Subsystem: Nucleotide interconversion